JX_bin_27_pep (JianfengLiu1/Biohydrogen_GEMs_iMeta), a genome-scale metabolic model of an organism or community that the file does not name: subsystems with one or two reactions
The model file names no subsystems; reactions are grouped by the subsystem or pathway that their identifiers have in BiGG, VMH, KEGG or MetaCyc, so a group may be only a fragment of its pathway.

Pantothenate and CoA biosynthesis
1. 2-dehydropantoate formaldehyde-lyase (3-methyl-2-oxobutanoate-forming) (2DHPFALDL), EC 2.1.2.11, 4.1.2.12
   2-Dehydropantoate ⇌ 3-Methyl-2-oxobutanoate + Formaldehyde  (cytosol)
   Genes: JX_bin_27_GM000938

PHAs Metabolism
1. 3 Hydroxyacyl ACPCoA Transacylase (3HAACOAT80)
   (R)-3-Hydroxyoctanoyl-[acyl-carrier protein] + Coenzyme A ⇌ Acyl carrier protein + (R)-Hydroxyoctanoyl-CoA  (cytosol)
2. 3R  3 Hydroxyacyl CoANADP oxidoreductase (RHACOAR80), EC 1.1.1.36
   3-Oxooctanoyl-CoA + H+ + Nicotinamide adenine dinucleotide phosphate - reduced ⇌ (R)-Hydroxyoctanoyl-CoA + Nicotinamide adenine dinucleotide phosphate  (cytosol)

Methylglyoxal Metabolism
1. Aminoacetone:oxygen oxidoreductase(deaminating)(flavin-containing) (AACTOOR), EC 1.4.3.21, 1.4.3.4, 1.4.3.6
   Aminoacetone + H2O + O2 → Hydrogen peroxide + Methylglyoxal + Ammonium  (cytosol)
2. Aldose reductase (methylglyoxal) (ALR2), EC 1.1.1.-
   H+ + Methylglyoxal + Nicotinamide adenine dinucleotide phosphate - reduced → Acetol cytosol + Nicotinamide adenine dinucleotide phosphate  (cytosol)
   Genes: JX_bin_27_GM000453

Selenoamino acid metabolism
1. O3-Acetyl-L-serine acetate-lyase (adding hydrogen sulfide), cytosol (ACSERL), EC 2.5.1.47
   O-Acetyl-L-serine + Selenide → Acetate + Selenocysteine  (cytosol)
2. Selenocysteine lyase (nadph) (SELCYSLY3)
   Nicotinamide adenine dinucleotide phosphate - reduced + Selenocysteine → L-Alanine + Nicotinamide adenine dinucleotide phosphate + Selenide  (cytosol)
   Genes: JX_bin_27_GM000352

Alternate Carbon, Butanediol Metabolism
1. Acetoin dehydrogenase (ACTD2)
   R Acetoin + Coenzyme A + Nicotinamide adenine dinucleotide → Acetaldehyde + Acetyl-CoA + H+ + Nicotinamide adenine dinucleotide - reduced  (cytosol)
   Genes: JX_bin_27_GM001553

Nucleotides
1. Adenylate kinase (d form) (ADKd)
   DAMP + DATP ⇌ 2 DADP  (cytosol)
   Genes: JX_bin_27_GM000627
2. ADPglucose diphosphatase (ADPGLC), EC 3.6.1.13, 3.6.1.21, 3.6.1.9
   ADPglucose + H2O → AMP + D-Glucose 1-phosphate + 2 H+  (cytosol)

Vitamins & Cofactor Biosynthesis
1. MNXR85327 (ADOCBIAH), EC 3.5.1.90
   Adenosyl cobinamide + H2O ⇌ Adenosyl-cobyric acid + 1-Aminopropan-2-ol  (cytosol)

Coenzymes and prosthetic groups
1. 4 amino 5 hydroxymethyl 2 methylpyrimidine synthetase (AHMMPS_1)
   5-amino-1-(5-phospho-D-ribosyl)imidazole + H2O → 4-Amino-5-hydroxymethyl-2-methylpyrimidine + Glycolaldehyde + 0.5 O2 + Phosphate  (cytosol)
   Genes: JX_bin_27_GM001460

IMP Biosynthesis
1. Phosphoribosylaminoimidazole carboxylase (AIRCr), EC 4.1.1.21
   5-amino-1-(5-phospho-D-ribosyl)imidazole + CO2 ⇌ 5-amino-1-(5-phospho-D-ribosyl)imidazole-4-carboxylate + H+  (cytosol)
   Genes: JX_bin_27_GM001252

Transport, Outer Membrane
1. Co transport via diffusion (extracellular to periplasm) (COt_1)
   Carbon monoxide [extracellular space] ⇌ Carbon monoxide [periplasm]
   Genes: none (spontaneous)
2. Tetradecanoate transport via facilitated irreversible diffusion (extracellular to periplasm) (TTDCAtexi)
   Tetradecanoate (n-C14:0) [extracellular space] → Tetradecanoate (n-C14:0) [periplasm]

Membrane bioenergetics
1. Menauinol oxidase  72 protons (CYTB_B3)
   4 H+ [cytosol] + Menaquinol 7 [cytosol] + 0.5 O2 [cytosol] → H2O [cytosol] + 4 H+ [extracellular space] + Menaquinone 7 [cytosol]
2. NADH dehydrogenase  Menaquinone 7  no proton (NADH4)
   H+ + Menaquinone 7 + Nicotinamide adenine dinucleotide - reduced → Menaquinol 7 + Nicotinamide adenine dinucleotide  (cytosol)
   Genes: JX_bin_27_GM000512

Alternate Carbon and Nitrogen source, D Amino acids Metabolism
1. D Amino acid dehydrogenase  D met (DAAD4)
   Flavin adenine dinucleotide oxidized + H2O + D-Methionine → 2-keto-4-methylthiobutyrate + Flavin adenine dinucleotide reduced + Ammonium  (cytosol)

Fatty Acid Metabolism
1. Fatty acid oxidation (tetradecanoate) (FAO1)
   ATP + 7 Coenzyme A + 6 Flavin adenine dinucleotide oxidized + 6 H2O + 6 Nicotinamide adenine dinucleotide + Tetradecanoate (n-C14:0) → 7 Acetyl-CoA + AMP + 6 Flavin adenine dinucleotide reduced + 6 H+ + 6 Nicotinamide adenine dinucleotide - reduced + Diphosphate  (cytosol)
2. Fatty acid oxidation (octadecanoate) (FAO3)
   ATP + 9 Coenzyme A + 8 Flavin adenine dinucleotide oxidized + 8 H2O + 8 Nicotinamide adenine dinucleotide + Octadecanoate (n-C18:0) → 9 Acetyl-CoA + AMP + 8 Flavin adenine dinucleotide reduced + 8 H+ + 8 Nicotinamide adenine dinucleotide - reduced + Diphosphate  (cytosol)

Fructose and mannose metabolism
1. D Fructose 1 phosphate D glyceraldehyde 3 phosphate lyase (FBA2), EC 4.1.2.13
   D-Fructose 1-phosphate ⇌ Dihydroxyacetone phosphate + D-Glyceraldehyde  (cytosol)
   Genes: JX_bin_27_GM001425
2. Mannose 1 phosphate guanylyltransferase (MAN1PT), EC 2.7.7.13
   GTP + H+ + D-Mannose 1-phosphate → GDP-D-mannose + Diphosphate  (cytosol)
   Genes: JX_bin_27_GM000644 or JX_bin_27_GM001358

Methane metabolism
1. Formate dehydrogenase (FDH), EC 1.2.1.2
   Formate + Nicotinamide adenine dinucleotide → CO2 + Nicotinamide adenine dinucleotide - reduced  (cytosol)
   Genes: JX_bin_27_GM000873 or JX_bin_27_GM001163

Iron uptake and metabolism
1. Ferripyoverdine complex formation  P putida KT2440 specific (FE3PYOVDL2)
   Iron (Fe3+) + Pyoverdine P putida specific ⇌ Ferrypyoverdine P putida KT2440 specific  (extracellular space)
   Genes: none (spontaneous)

Cholesterol metabolism
1. Farnesyltranstransferase (FRTT), EC 2.5.1.29
   Farnesyl diphosphate + Isopentenyl diphosphate → Geranylgeranyl diphosphate + Diphosphate  (cytosol)
   Genes: JX_bin_27_GM000511

Glycine, serine and threonine metabolism
1. Glycine-cleavage complex (GCCa), EC 1.4.4.2
   Glycine + H+ + Lipoylprotein S2X → S Aminomethyldihydrolipoylprotein CH6NS2X + CO2  (cytosol)
   Genes: JX_bin_27_GM000225 or (JX_bin_27_GM000225 and JX_bin_27_GM000536)

One carbon pool by folate
1. Glycine cleavage complex (GCCb), EC 2.1.2.10
   S Aminomethyldihydrolipoylprotein CH6NS2X + 5,6,7,8-Tetrahydrofolate → Dihydrolipolprotein H2S2X + 5,10-Methylenetetrahydrofolate + Ammonium  (cytosol)
   Genes: JX_bin_27_GM000536
2. MRF
   Reduced ferredoxin + 3 H+ + 5,10-Methylenetetrahydrofolate → 5-Methyltetrahydrofolate + Oxidized ferredoxin  (cytosol)
   Genes: JX_bin_27_GM000913

Vitamin B12 and protoheme metabolism
1. GDOCBIK
   Adenosyl cobinamide + GTP ⇌ Adenosyl cobinamide phosphate + GDP + H+  (cytosol)
   Genes: JX_bin_27_GM000028

Carbohydrate Metabolism
1. Gluconokinase (GNK_1)
   ATP + D-Gluconate → 6-Phospho-D-gluconate + ADP + H+  (cytosol)

Glyoxylate and dicarboxylate metabolism
1. (3R)-3-Hydroxybutanoyl-CoA hydro-lyase (HBCHLR), EC 4.2.1.55
   (R)-3-Hydroxybutyryl-CoA ⇌ Crotonoyl-CoA + H2O  (cytosol)
   Genes: JX_bin_27_GM000763

Teichoic acid biosynthesis
1. Trans-hexaprenyltranstransferase (HEXTT), EC 2.5.1.-
   All trans Hexaprenyl diphosphate + Isopentenyl diphosphate → All-trans-Heptaprenyl diphosphate + Diphosphate  (cytosol)
   Genes: JX_bin_27_GM000511

Citrate cycle (TCA cycle)
1. Isocitrate dehydrogenase (NAD) (ICDHx), EC 1.1.1.286, 1.1.1.41
   Isocitrate + Nicotinamide adenine dinucleotide ⇌ 2-Oxoglutarate + CO2 + Nicotinamide adenine dinucleotide - reduced  (cytosol)
   Genes: JX_bin_27_GM001344

Amino acid metabolism: Valine, Leucine and Isoleucine biosynthesis
1. Ketol-acid reductoisomerase (KARI_1)
   (S)-2-Aceto-2-hydroxybutanoate → (R)-3-Hydroxy-3-methyl-2-oxopentanoate  (cytosol)
   Genes: JX_bin_27_GM001474
2. Ketol-acid reductoisomerase, (R)-2,3-Dihydroxy-3-methylpentanoate forming (KARI_23dhmp_1)
   (R)-3-Hydroxy-3-methyl-2-oxopentanoate + H+ + Nicotinamide adenine dinucleotide phosphate - reduced → (R)-2,3-Dihydroxy-3-methylpentanoate + Nicotinamide adenine dinucleotide phosphate  (cytosol)
   Genes: JX_bin_27_GM001474

Fatty acid elongation
1. B-ketoacyl synthetase (palmitate, n-C16:0) (KAS8), EC 2.3.1.41, 2.3.1.85
   Acetyl-CoA + 20 H+ + 7 Malonyl CoA + 14 Nicotinamide adenine dinucleotide phosphate - reduced → 7 CO2 + 8 Coenzyme A + 6 H2O + Hexadecanoate (n-C16:0) + 14 Nicotinamide adenine dinucleotide phosphate  (cytosol)
   Genes: (JX_bin_27_GM000340 and JX_bin_27_GM001058 and JX_bin_27_GM001059 and JX_bin_27_GM001061) or (JX_bin_27_GM001058 and JX_bin_27_GM001059 and JX_bin_27_GM001061 and JX_bin_27_GM001699)

Channel-type facilitator
1. Potassium transport out via proton antiport (Kt3r)
   H+ [extracellular space] + Potassium [cytosol] → H+ [cytosol] + Potassium [extracellular space]
   Genes: JX_bin_27_GM001312
2. Cation Diffusion Facilitator (Cdf) Tcdb:2.A.4.2.3 (r2465_1)
   Zinc [extracellular space] → Zinc [cytosol]
   Genes: JX_bin_27_GM000814

NAD Metabolism
1. Nicotinate-mononucleotide adenylyltransferase (NADS2), EC 6.3.5.1
   ATP + Deamino-NAD+ + L-Glutamine + H2O → AMP + L-Glutamate + H+ + Nicotinamide adenine dinucleotide + Diphosphate  (cytosol)
   Genes: JX_bin_27_GM000824

Nitrite metabolism
1. NAR_syn_2
   Reduced ferredoxin + 2 H+ + Nitrate → Oxidized ferredoxin + H2O + Nitrite  (cytosol)
   Genes: JX_bin_27_GM001716

Other
1. Ammomnium proton dissociation (NH3c)
   H+ + Ammonia ⇌ Ammonium  (cytosol)
   Genes: none (spontaneous)

Biomass and maintenance functions
1. Nucleoside-triphosphatase (ATP) (NTP1), EC 3.6.1.15, 3.6.1.3, 3.6.1.5, 3.6.1.8, 3.6.3.1, 3.6.3.10, 3.6.3.11, 3.6.3.12, 3.6.3.14, 3.6.3.15, 3.6.3.16, 3.6.3.17, 3.6.3.18, 3.6.3.19, 3.6.3.2, 3.6.3.20, 3.6.3.21, 3.6.3.22, 3.6.3.23, 3.6.3.24, 3.6.3.25, 3.6.3.26, 3.6.3.27, 3.6.3.28, 3.6.3.29, 3.6.3.3, 3.6.3.30, 3.6.3.31, 3.6.3.32, 3.6.3.33, 3.6.3.34, 3.6.3.35, 3.6.3.36, 3.6.3.37, 3.6.3.38, 3.6.3.39, 3.6.3.4, 3.6.3.40, 3.6.3.41, 3.6.3.42, 3.6.3.43, 3.6.3.44, 3.6.3.46, 3.6.3.47, 3.6.3.48, 3.6.3.49, 3.6.3.5, 3.6.3.50, 3.6.3.51, 3.6.3.52, 3.6.3.53, 3.6.3.54, 3.6.3.6, 3.6.3.7, 3.6.3.8, 3.6.3.9, 3.6.4.1, 3.6.4.10, 3.6.4.11, 3.6.4.12, 3.6.4.13, 3.6.4.2, 3.6.4.3, 3.6.4.4, 3.6.4.5, 3.6.4.6, 3.6.4.7, 3.6.4.8, 3.6.4.9
   ATP + H2O → ADP + H+ + Phosphate  (cytosol)
   Genes: JX_bin_27_GM000739
2. ATP maintenance requirement (ATPM), EC 3.6.1.15, 3.6.1.3, 3.6.1.5
   ATP + H2O → ADP + H+ + Phosphate  (cytosol)

Stickland Reaction
1. OIVD2E
   (S)-3-Methyl-2-oxopentanoate + Coenzyme A + 4 H+ + Nicotinamide adenine dinucleotide → CO2 + 2-methylbutanoyl-CoA + Nicotinamide adenine dinucleotide - reduced  (cytosol)

Vitamin B6 metabolism
1. P52O
   2-Oxoglutarate + Pyridoxamine 5'-phosphate → D-Glutamate + Pyridoxal 5'-phosphate  (cytosol)

TCA cycle
1. Pyruvate carboxylase (PC), EC 6.4.1.1
   ATP + Bicarbonate + Pyruvate → ADP + H+ + Oxaloacetate + Phosphate  (cytosol)
   Genes: JX_bin_27_GM001580 or (JX_bin_27_GM001211 and JX_bin_27_GM001580)

Glycolysis
1. PDH2
   Coenzyme A + FMN C17H19N4O9P + H+ + Pyruvate → Acetyl-CoA + CO2 + Reduced FMN  (cytosol)
   Genes: JX_bin_27_GM000008

Anaplerotic Reactions
1. Inorganic diphosphatase (PPA), EC 3.6.1.1
   H2O + Diphosphate → H+ + 2 Phosphate  (cytosol)
   Genes: JX_bin_27_GM000822
2. Inorganic triphosphatase (PPA2), EC 3.6.1.25
   H2O + Inorganic triphosphate → H+ + Phosphate + Diphosphate  (cytosol)
   Genes: JX_bin_27_GM000822

Propanoate metabolism
1. Propionyl-CoA carboxylase (PPCOAC), EC 6.4.1.3
   ATP + Bicarbonate + Propanoyl-CoA → ADP + H+ + (S)-Methylmalonyl-CoA + Phosphate  (cytosol)
   Genes: JX_bin_27_GM000582

Nucleotides and nucleic acids
1. Phosphoribosylaminoimidazole synthetase (PRAIS_1), EC 6.3.3.1
   ATP + 2-(Formamido)-N1-(5-phospho-D-ribosyl)acetamidine → ADP + 5-amino-1-(5-phospho-D-ribosyl)imidazole + H+ + Phosphate  (cytosol)
   Genes: JX_bin_27_GM001250

Purine metabolism (De novo)
1. Phosphoribosylformylglycinamidine cyclo-ligase (PRFGCL), EC 6.3.3.1
   ATP + 2-(Formamido)-N1-(5-phospho-D-ribosyl)acetamidine → ADP + 5-amino-1-(5-phospho-D-ribosyl)imidazole + Phosphate + H+  (cytosol)
   Genes: JX_bin_27_GM001250

Phenylalanine, tyrosine and tryptophan biosynthesis
1. SKDH_1
   3-Dehydroshikimate + H+ + Nicotinamide adenine dinucleotide - reduced → Nicotinamide adenine dinucleotide + Shikimate  (cytosol)
2. Anthranilate synthase 2 (ANS2), EC 4.1.3.27
   Chorismate + Ammonium → Anthranilate + H2O + H+ + Pyruvate  (cytosol)

MAL transport
1. SUCMALt
   L-Malate [cytosol] + Succinate [extracellular space] ⇌ L-Malate [extracellular space] + Succinate [cytosol]

Sulfur metabolism
1. Sulfite reductase (menaquinol) periplasmic (SULR2pp)
   2 H+ [periplasm] + 3 Menaquinol 8 [cytosol] + Sulfite [periplasm] → 3 H2O [periplasm] + Hydrogen sulfide [periplasm] + 3 Menaquinone 8 [cytosol]

Sulfur Cysteine and methionine metabolism
1. Ferredoxin-sulfite reductase (SULR_syn), EC 1.8.7.1
   6 Reduced ferredoxin + 8 H+ + Sulfite → 6 Oxidized ferredoxin + 3 H2O + Hydrogen sulfide  (cytosol)

PEP-dependent transporter
1. TGTpts
   Phosphoenolpyruvate [cytosol] + Tagatose [extracellular space] → Pyruvate [cytosol] + D-Tagatose 6-phosphate [cytosol]
2. UACCpts
   H2O [cytosol] + Phosphoenolpyruvate [cytosol] + UDP-N-acetyl-3-O-(1-carboxyvinyl)-D-glucosamine [extracellular space] → 3 H+ [cytosol] + Phosphate [cytosol] + Pyruvate [cytosol] + UDP-N-acetyl-3-O-(1-carboxyvinyl)-D-glucosamine [cytosol]

Tryptophan metabolism
1. Tryptophan transaminase (TRPTA), EC 2.6.1.27
   2-Oxoglutarate + L-Tryptophan ⇌ L-Glutamate + Indolepyruvate  (cytosol)
   Genes: JX_bin_27_GM000219

Amino sugar and nucleotide sugar metabolism
1. UAGHD
   H+ + Nicotinamide adenine dinucleotide - reduced + UDP-N-acetyl-3-O-(1-carboxyvinyl)-D-glucosamine → Nicotinamide adenine dinucleotide + UDP-N-acetylmuramate  (cytosol)
   Genes: JX_bin_27_GM000299

Ubiquinone Biosynthesis
1. S-adenosylmethione:2-demthylmenaquinone methyltransferase (menaquinone 8) (AMMQT8)
   2-Demethylmenaquinone 8 + S-Adenosyl-L-methionine + H+ → S-Adenosyl-L-homocysteine + Menaquinol 8  (cytosol)

Cofactor and Prosthetic Group Biosynthesis, Thiamine Metabolism
1. 4 hydroxy benzyl alcohol dehydrogenase (4HBADH)
   4-Hydroxy-benzyl alcohol + Nicotinamide adenine dinucleotide ⇌ 4-Hydroxybenzaldehyde + H+ + Nicotinamide adenine dinucleotide - reduced  (cytosol)

Nicotinate and nicotinamide metabolism
1. L-aspartate oxidase (ASPO2), EC 1.4.1.21
   L-Aspartate + Nicotinamide adenine dinucleotide → 2 H+ + Iminoaspartate + Nicotinamide adenine dinucleotide - reduced  (cytosol)

Glycerophospholipid metabolism
1. Glycerol 3 phosphate dehydrogenase  NAD (G3PD1ir), EC 1.1.1.8, 1.1.1.94
   Dihydroxyacetone phosphate + H+ + Nicotinamide adenine dinucleotide - reduced ⇌ Glycerol 3-phosphate + Nicotinamide adenine dinucleotide  (cytosol)

Glycerolipid metabolism
1. D-Glyceraldehyde dehydrogenase (GLYALDDr), EC 1.2.1.3
   D-Glyceraldehyde + H2O + Nicotinamide adenine dinucleotide → (R)-Glycerate + 2 H+ + Nicotinamide adenine dinucleotide - reduced  (cytosol)